Genome-scale model of Yarrowia lipolytica W29 (yhong075-sketch/iyali26_gem): Transport, extracellular
Organism: Yarrowia lipolytica
160 reactions and 157 genes.

- (R)-mevalonate [extracellular] ⇌ (R)-mevalonate [cytoplasm]. (R)-mevalonate transport, no gene assigned.
- (R,R)-2,3-butanediol [cytoplasm] ⇌ (R,R)-2,3-butanediol [extracellular]. (R,R)-butanediol transport, no gene assigned.
- 5-formyltetrahydrofolic acid [extracellular] ⇌ 5-formyltetrahydrofolic acid [cytoplasm]. 5-formyltetrahydrofolic acid transport, no gene assigned.
- acetate [cytoplasm] ⇌ acetate [extracellular]. acetate transport, encoded by YALI1_E05180g [YALI1E05180g] or YALI1_C32119g [YALI1C32119g] or COBRAProtein695 [YALI1E15804g] or YALI1_E32315g [YALI1E32315g] or YALI1_F17569g [YALI1F17569g] or YALI1_F21728g [YALI1F21728g].
- allantoate [extracellular] → allantoate [cytoplasm]. allantoate uniport, encoded by YALI1_C18872g [YALI1C18872g] or YALI1_C24165g [YALI1C24165g] or YALI1_D07486g [YALI1D07486g] or YALI1_D17299g [YALI1D17299g] or YALI1_F21908g [YALI1F21908g].
- allantoin [extracellular] → allantoin [cytoplasm]. allantoin uniport, encoded by COBRAProtein712 [YALI1D07232g].
- ammonium [extracellular] ⇌ ammonium [cytoplasm]. ammonia transport, encoded by YALI1_E32180g [YALI1E32180g] or YALI1_F17337g [YALI1F17337g] or COBRAProtein716 [YALI1C32609g] or YALI1_A20201g [YALI1A20201g] or YALI1_F22568g [YALI1F22568g] or YALI1_A02653g [YALI1A02653g] or YALI1_B18292g [YALI1B18292g].
- episterol [extracellular] ⇌ episterol [cytoplasm]. episterol transport, encoded by YALI1_E17699g [YALI1E17699g] or YALI1_F23922g [YALI1F23922g] or YALI1_D34149g [YALI1D34149g] or YALI1_B03910g [YALI1B03910g] or YALI1_C28310g [YALI1C28310g] or YALI1_B17155g [YALI1B17155g].
- ergosterol [extracellular] ⇌ ergosterol [cytoplasm]. ergosterol transport, encoded by YALI1_E17699g [YALI1E17699g] or YALI1_F23922g [YALI1F23922g] or YALI1_D34149g [YALI1D34149g] or YALI1_B03910g [YALI1B03910g] or YALI1_C28310g [YALI1C28310g] or YALI1_B17155g [YALI1B17155g].
- ethanolamine [extracellular] ⇌ ethanolamine [cytoplasm]. ethanolamine transport, no gene assigned.
- fecosterol [extracellular] ⇌ fecosterol [cytoplasm]. fecosterol transport, encoded by YALI1_B03910g [YALI1B03910g] or YALI1_F23922g [YALI1F23922g] or YALI1_B17155g [YALI1B17155g] or YALI1_C28310g [YALI1C28310g] or YALI1_E17699g [YALI1E17699g].
- folate [extracellular] ⇌ folate [cytoplasm]. folic acid transport, no gene assigned.
- glutathione [extracellular] → glutathione [cytoplasm]. glutathione transport (EC 7.4.2.10), encoded by YALI1_C31122g [YALI1C31122g].
- 1-(sn-glycero-3-phospho)-1D-myo-inositol [extracellular] ⇌ 1-(sn-glycero-3-phospho)-1D-myo-inositol [cytoplasm]. glycero-3-phospho-1-inositol transport, encoded by YALI1_D10768g [YALI1D10768g].
- sn-glycero-3-phosphocholine [extracellular] ⇌ sn-glycero-3-phosphocholine [cytoplasm]. glycero-3-phosphocholine transport, encoded by YALI1_D10768g [YALI1D10768g].
- isoamyl acetate [cytoplasm] → isoamyl acetate [extracellular]. isoamyl acetate transport, no gene assigned.
- (R)-carnitine [extracellular] ⇌ (R)-carnitine [cytoplasm]. L-carnitine transport, encoded by YALI1_C10232g [YALI1C10232g].
- lanosterol [extracellular] ⇌ lanosterol [cytoplasm]. lanosterol transport, encoded by YALI1_E17699g [YALI1E17699g] or YALI1_F23922g [YALI1F23922g] or YALI1_D34149g [YALI1D34149g] or YALI1_B03910g [YALI1B03910g] or YALI1_C28310g [YALI1C28310g] or YALI1_B17155g [YALI1B17155g].
- nicotinate [extracellular] ⇌ nicotinate [cytoplasm]. nicotinate transport, encoded by YALI1_F27989g [YALI1F27989g] or YALI1_E32241g [YALI1E32241g] or YALI1_F25984g [YALI1F25984g] or YALI1_C11773g [YALI1C11773g] or YALI1_D12723g [YALI1D12723g] or YALI1_F35868g [YALI1F35868g] or YALI1_E24113g [YALI1E24113g] or YALI1_D15030g [YALI1D15030g] or YALI1_C03848g [YALI1C03848g] or YALI1_E24318g [YALI1E24318g] or YALI1_F08885g [YALI1F08885g] or YALI1_F36094g [YALI1F36094g].
- spermidine [extracellular] ⇌ 2 H+_p+1 [cytoplasm] + H+_p+1 [extracellular] + spermidine [cytoplasm]. spermidine transport, encoded by YALI1_A07014g [YALI1A07014g] or YALI1_F05509g [YALI1F05509g] or YALI1_C22751g [YALI1C22751g] or YALI1_B05609g [YALI1B05609g] or COBRAProtein785 [YALI1E12893g] or YALI1_C00550g [YALI1C00550g] or YALI1_C10232g [YALI1C10232g] or YALI1_B12781g [YALI1B12781g] or YALI1_D11810g [YALI1D11810g] or YALI1_F02074g [YALI1F02074g] or YALI1_E24567g [YALI1E24567g] or YALI1_B25360g [YALI1B25360g] or YALI1_B26205g [YALI1B26205g] or YALI1_D18890g [YALI1D18890g] or YALI1_B21538g [YALI1B21538g] or YALI1_B25553g [YALI1B25553g] or YALI1_F26427g [YALI1F26427g] or YALI1_C13768g [YALI1C13768g] or YALI1_B25906g [YALI1B25906g] or YALI1_C24567g [YALI1C24567g] or YALI1_C05972g [YALI1C05972g] or YALI1_F10342g [YALI1F10342g] or COBRAProtein847 [YALI1E13329g] or YALI1_B23017g [YALI1B23017g] or YALI1_D26438g [YALI1D26438g] or YALI1_D22274g [YALI1D22274g] or YALI1_F18835g [YALI1F18835g] or YALI1_F37272g [YALI1F37272g] or YALI1_A11654g [YALI1A11654g] or COBRAProtein849 [YALI1E32118g] or YALI1_C10293g [YALI1C10293g] or YALI1_D32619g [YALI1D32619g] or COBRAProtein827 [YALI1A00661g] or YALI1_C15048g [YALI1C15048g] or YALI1_F05574g [YALI1F05574g] or YALI1_B11448g [YALI1B11448g] or YALI1_D27808g [YALI1D27808g] or YALI1_C01129g [YALI1C01129g] or YALI1_B27564g [YALI1B27564g] or COBRAProtein831 [YALI1A17640g] or YALI1_D25359g [YALI1D25359g] or YALI1_C24488g [YALI1C24488g] or YALI1_E25364g [YALI1E25364g] or YALI1_A19862g [YALI1A19862g] or YALI1_A15624g [YALI1A15624g] or YALI1_F18429g [YALI1F18429g] or YALI1_F32910g [YALI1F32910g] or YALI1_F11396g [YALI1F11396g] or YALI1_F04185g [YALI1F04185g] or YALI1_C06006g [YALI1C06006g].
- H+_p+1 [extracellular] + 8-amino-7-oxononanoate [extracellular] ⇌ H+_p+1 [cytoplasm] + 8-amino-7-oxononanoate [cytoplasm]. 8-Amino-7-oxononanoate transport, encoded by YALI1_F01755g [YALI1F01755g] or COBRAProtein685 [YALI1A20528g] or COBRAProtein690 [YALI1E08575g] or YALI1_D21631g [YALI1D21631g] or COBRAProtein683 [YALI1A03512g] or YALI1_D00515g [YALI1D00515g] or YALI1_E21552g [YALI1E21552g] or COBRAProtein684 [YALI1A07103g].
- H+_p+1 [extracellular] + (R)-lactate [extracellular] ⇌ (R)-lactate [cytoplasm] + H+_p+1 [cytoplasm]. D-lactate transport, encoded by YALI1_B25506g [YALI1B25506g] or COBRAProtein759 [YALI1E39128g] or YALI1_C21946g [YALI1C21946g] or YALI1_C29538g [YALI1C29538g] or YALI1_D25400g [YALI1D25400g] or YALI1_D32568g [YALI1D32568g].
- H+_p+1 [extracellular] + L-glycine [extracellular] ⇌ H+_p+1 [cytoplasm] + L-glycine [cytoplasm]. glycine transport, encoded by YALI1_B21538g [YALI1B21538g] or YALI1_B25553g [YALI1B25553g] or YALI1_B25906g [YALI1B25906g] or YALI1_C13768g [YALI1C13768g] or YALI1_C24567g [YALI1C24567g] or COBRAProtein785 [YALI1E12893g] or YALI1_F26427g [YALI1F26427g] or YALI1_C00550g [YALI1C00550g] or YALI1_D18890g [YALI1D18890g] or YALI1_B12781g [YALI1B12781g].
- H+_p+1 [extracellular] + guanine [extracellular] ⇌ H+_p+1 [cytoplasm] + guanine [cytoplasm]. guanine transport, encoded by YALI1_D09453g [YALI1D09453g] or YALI1_F38220g [YALI1F38220g].
- H+_p+1 [extracellular] + L-alanine [extracellular] ⇌ H+_p+1 [cytoplasm] + L-alanine [cytoplasm]. L-alanine transport, encoded by YALI1_B21538g [YALI1B21538g] or YALI1_B25553g [YALI1B25553g] or YALI1_B25906g [YALI1B25906g] or YALI1_C13768g [YALI1C13768g] or YALI1_C24567g [YALI1C24567g] or COBRAProtein785 [YALI1E12893g] or YALI1_F26427g [YALI1F26427g] or YALI1_B12781g [YALI1B12781g] or YALI1_D18890g [YALI1D18890g] or YALI1_C00550g [YALI1C00550g].
- H+_p+1 [extracellular] + L-arginine [extracellular] ⇌ H+_p+1 [cytoplasm] + L-arginine [cytoplasm]. L-arganine transport, encoded by YALI1_B21538g [YALI1B21538g] or YALI1_B25553g [YALI1B25553g] or YALI1_B25906g [YALI1B25906g] or YALI1_C13768g [YALI1C13768g] or YALI1_C24567g [YALI1C24567g] or COBRAProtein785 [YALI1E12893g] or YALI1_F26427g [YALI1F26427g] or YALI1_B25360g [YALI1B25360g] or YALI1_C00550g [YALI1C00550g].
- H+_p+1 [extracellular] + L-asparagine [extracellular] ⇌ H+_p+1 [cytoplasm] + L-asparagine [cytoplasm]. L-asparagine transport, encoded by YALI1_B21538g [YALI1B21538g] or YALI1_B25553g [YALI1B25553g] or YALI1_B25906g [YALI1B25906g] or YALI1_C13768g [YALI1C13768g] or YALI1_C24567g [YALI1C24567g] or COBRAProtein785 [YALI1E12893g] or YALI1_F26427g [YALI1F26427g] or YALI1_C00550g [YALI1C00550g] or YALI1_D18890g [YALI1D18890g] or YALI1_E24567g [YALI1E24567g].
- H+_p+1 [extracellular] + L-aspartate [extracellular] ⇌ H+_p+1 [cytoplasm] + L-aspartate [cytoplasm]. L-aspartate transport, encoded by YALI1_B21538g [YALI1B21538g] or YALI1_B25553g [YALI1B25553g] or YALI1_B25906g [YALI1B25906g] or YALI1_C13768g [YALI1C13768g] or YALI1_C24567g [YALI1C24567g] or COBRAProtein785 [YALI1E12893g] or YALI1_F26427g [YALI1F26427g].
- H+_p+1 [extracellular] + L-cysteine [extracellular] ⇌ H+_p+1 [cytoplasm] + L-cysteine [cytoplasm]. L-cystine transport, encoded by YALI1_B21538g [YALI1B21538g] or YALI1_B25553g [YALI1B25553g] or YALI1_B25906g [YALI1B25906g] or YALI1_C13768g [YALI1C13768g] or YALI1_C24567g [YALI1C24567g] or COBRAProtein785 [YALI1E12893g] or YALI1_F26427g [YALI1F26427g] or YALI1_E24567g [YALI1E24567g] or YALI1_C00550g [YALI1C00550g] or YALI1_D18890g [YALI1D18890g].
- H+_p+1 [extracellular] + L-glutamate [extracellular] ⇌ H+_p+1 [cytoplasm] + L-glutamate [cytoplasm]. L-glutamate transport, encoded by YALI1_C29920g [YALI1C29920g] or YALI1_B21538g [YALI1B21538g] or YALI1_B25553g [YALI1B25553g] or YALI1_B25906g [YALI1B25906g] or YALI1_C13768g [YALI1C13768g] or YALI1_C24567g [YALI1C24567g] or COBRAProtein785 [YALI1E12893g] or YALI1_F26427g [YALI1F26427g] or YALI1_C00550g [YALI1C00550g] or YALI1_D18890g [YALI1D18890g].
- H+_p+1 [extracellular] + L-glutamine [extracellular] ⇌ H+_p+1 [cytoplasm] + L-glutamine [cytoplasm]. L-glutamine transport, encoded by YALI1_B21538g [YALI1B21538g] or YALI1_B25553g [YALI1B25553g] or YALI1_B25906g [YALI1B25906g] or YALI1_C13768g [YALI1C13768g] or YALI1_C24567g [YALI1C24567g] or COBRAProtein785 [YALI1E12893g] or YALI1_F26427g [YALI1F26427g].
- H+_p+1 [extracellular] + L-histidine [extracellular] ⇌ H+_p+1 [cytoplasm] + L-histidine [cytoplasm]. L-histidine transport, encoded by YALI1_B21538g [YALI1B21538g] or YALI1_B25553g [YALI1B25553g] or YALI1_B25906g [YALI1B25906g] or YALI1_C13768g [YALI1C13768g] or YALI1_C24567g [YALI1C24567g] or COBRAProtein785 [YALI1E12893g] or YALI1_F26427g [YALI1F26427g].
- H+_p+1 [extracellular] + L-isoleucine [extracellular] ⇌ H+_p+1 [cytoplasm] + L-isoleucine [cytoplasm]. L-isoleucine transport, encoded by YALI1_B21538g [YALI1B21538g] or YALI1_B25906g [YALI1B25906g] or YALI1_B25553g [YALI1B25553g] or YALI1_C13768g [YALI1C13768g] or YALI1_C24567g [YALI1C24567g] or COBRAProtein785 [YALI1E12893g] or YALI1_F26427g [YALI1F26427g].
- H+_p+1 [extracellular] + L-leucine [extracellular] ⇌ H+_p+1 [cytoplasm] + L-leucine [cytoplasm]. L-leucine transport, encoded by YALI1_B21538g [YALI1B21538g] or YALI1_B25553g [YALI1B25553g] or YALI1_B25906g [YALI1B25906g] or YALI1_C13768g [YALI1C13768g] or YALI1_C24567g [YALI1C24567g] or COBRAProtein785 [YALI1E12893g] or YALI1_F26427g [YALI1F26427g].
- H+_p+1 [extracellular] + L-lysine [extracellular] ⇌ H+_p+1 [cytoplasm] + L-lysine [cytoplasm]. L-lysine transport, encoded by YALI1_B12781g [YALI1B12781g] or YALI1_B25360g [YALI1B25360g] or YALI1_B21538g [YALI1B21538g] or YALI1_B25553g [YALI1B25553g] or YALI1_B25906g [YALI1B25906g] or YALI1_C13768g [YALI1C13768g] or YALI1_C24567g [YALI1C24567g] or COBRAProtein785 [YALI1E12893g] or YALI1_F26427g [YALI1F26427g].
- H+_p+1 [extracellular] + L-methionine [extracellular] ⇌ H+_p+1 [cytoplasm] + L-methionine [cytoplasm]. L-methionine transport, encoded by YALI1_F33189g [YALI1F33189g] or YALI1_C00550g [YALI1C00550g] or COBRAProtein785 [YALI1E12893g] or YALI1_D19951g [YALI1D19951g] or YALI1_F10253g [YALI1F10253g] or YALI1_B21538g [YALI1B21538g] or YALI1_C10232g [YALI1C10232g] or YALI1_B12781g [YALI1B12781g] or YALI1_D11810g [YALI1D11810g] or YALI1_F02074g [YALI1F02074g] or YALI1_C24567g [YALI1C24567g] or YALI1_F26427g [YALI1F26427g] or YALI1_E24567g [YALI1E24567g] or YALI1_C13768g [YALI1C13768g] or YALI1_B25360g [YALI1B25360g] or YALI1_B26205g [YALI1B26205g] or YALI1_B25553g [YALI1B25553g] or YALI1_B25906g [YALI1B25906g] or YALI1_D18890g [YALI1D18890g].
- H+_p+1 [extracellular] + L-phenylalanine [extracellular] ⇌ H+_p+1 [cytoplasm] + L-phenylalanine [cytoplasm]. L-phenylalanine transport, encoded by YALI1_B21538g [YALI1B21538g] or YALI1_B25906g [YALI1B25906g] or YALI1_B25553g [YALI1B25553g] or YALI1_C13768g [YALI1C13768g] or YALI1_C24567g [YALI1C24567g] or COBRAProtein785 [YALI1E12893g] or YALI1_F26427g [YALI1F26427g].
- H+_p+1 [extracellular] + L-proline [extracellular] ⇌ H+_p+1 [cytoplasm] + L-proline [cytoplasm]. L-proline transport, encoded by YALI1_B21538g [YALI1B21538g] or YALI1_B25553g [YALI1B25553g] or YALI1_B25906g [YALI1B25906g] or YALI1_C13768g [YALI1C13768g] or YALI1_C24567g [YALI1C24567g] or COBRAProtein785 [YALI1E12893g] or YALI1_F26427g [YALI1F26427g] or YALI1_B12781g [YALI1B12781g] or YALI1_D18890g [YALI1D18890g].
- H+_p+1 [extracellular] + L-serine [extracellular] ⇌ H+_p+1 [cytoplasm] + L-serine [cytoplasm]. L-serine transport, encoded by YALI1_B21538g [YALI1B21538g] or YALI1_B25553g [YALI1B25553g] or YALI1_B25906g [YALI1B25906g] or YALI1_C13768g [YALI1C13768g] or YALI1_C24567g [YALI1C24567g] or COBRAProtein785 [YALI1E12893g] or YALI1_F26427g [YALI1F26427g] or YALI1_E24567g [YALI1E24567g] or YALI1_C00550g [YALI1C00550g] or YALI1_D18890g [YALI1D18890g].
- H+_p+1 [extracellular] + L-threonine [extracellular] ⇌ H+_p+1 [cytoplasm] + L-threonine [cytoplasm]. L-threonine transport, encoded by YALI1_B21538g [YALI1B21538g] or YALI1_B25906g [YALI1B25906g] or YALI1_B25553g [YALI1B25553g] or YALI1_C13768g [YALI1C13768g] or YALI1_C24567g [YALI1C24567g] or COBRAProtein785 [YALI1E12893g] or YALI1_F26427g [YALI1F26427g].
- H+_p+1 [extracellular] + L-tryptophan [extracellular] ⇌ H+_p+1 [cytoplasm] + L-tryptophan [cytoplasm]. L-tryptophan transport, encoded by YALI1_B21538g [YALI1B21538g] or YALI1_B25553g [YALI1B25553g] or YALI1_B25906g [YALI1B25906g] or YALI1_C13768g [YALI1C13768g] or YALI1_C24567g [YALI1C24567g] or COBRAProtein785 [YALI1E12893g] or YALI1_F26427g [YALI1F26427g].
- H+_p+1 [extracellular] + L-tyrosine [extracellular] ⇌ H+_p+1 [cytoplasm] + L-tyrosine [cytoplasm]. L-tyrosine transport, encoded by YALI1_B21538g [YALI1B21538g] or YALI1_B25553g [YALI1B25553g] or YALI1_B25906g [YALI1B25906g] or YALI1_C13768g [YALI1C13768g] or YALI1_C24567g [YALI1C24567g] or COBRAProtein785 [YALI1E12893g] or YALI1_F26427g [YALI1F26427g].
- H+_p+1 [extracellular] + L-valine [extracellular] ⇌ H+_p+1 [cytoplasm] + L-valine [cytoplasm]. L-valine transport, encoded by YALI1_B21538g [YALI1B21538g] or YALI1_B25906g [YALI1B25906g] or YALI1_B25553g [YALI1B25553g] or YALI1_C13768g [YALI1C13768g] or YALI1_C24567g [YALI1C24567g] or COBRAProtein785 [YALI1E12893g] or YALI1_F26427g [YALI1F26427g].
- H+_p+1 [extracellular] + ornithine [extracellular] ⇌ H+_p+1 [cytoplasm] + ornithine [cytoplasm]. orntithine transport, encoded by YALI1_B21538g [YALI1B21538g] or YALI1_B25553g [YALI1B25553g] or YALI1_B25906g [YALI1B25906g] or YALI1_C13768g [YALI1C13768g] or YALI1_C24567g [YALI1C24567g] or COBRAProtein785 [YALI1E12893g] or YALI1_F26427g [YALI1F26427g] or YALI1_B25360g [YALI1B25360g] or YALI1_C00550g [YALI1C00550g].
- H+_p+1 [extracellular] + (R)-pantothenate [extracellular] ⇌ H+_p+1 [cytoplasm] + (R)-pantothenate [cytoplasm]. pantothenate transport, encoded by YALI1_F10122g [YALI1F10122g].
- phosphate [extracellular] + H+_p+1 [extracellular] ⇌ H+_p+1 [cytoplasm] + phosphate [cytoplasm]. phosphate transport, encoded by COBRAProtein822 [YALI1E28300g] or YALI1_E36540g [YALI1E36540g] or YALI1_D10768g [YALI1D10768g] or COBRAProtein820 [YALI1A15132g] or COBRAProtein821 [YALI1A22275g].
- H+_p+1 [extracellular] + potassium_K.H [extracellular] ⇌ H+_p+1 [cytoplasm] + potassium_K.H [cytoplasm]. potassium transport, encoded by YALI1_B23153g [YALI1B23153g].
- H+_p+1 [cytoplasm] + putrescine [extracellular] ⇌ H+_p+1 [extracellular] + putrescine [cytoplasm]. putrescine transport, encoded by YALI1_A07014g [YALI1A07014g] or YALI1_F05509g [YALI1F05509g] or YALI1_C05972g [YALI1C05972g] or YALI1_F10342g [YALI1F10342g] or COBRAProtein847 [YALI1E13329g] or YALI1_B23017g [YALI1B23017g] or YALI1_D26438g [YALI1D26438g] or YALI1_D22274g [YALI1D22274g] or YALI1_F18835g [YALI1F18835g] or YALI1_F37272g [YALI1F37272g] or YALI1_A11654g [YALI1A11654g] or COBRAProtein849 [YALI1E32118g] or YALI1_C10293g [YALI1C10293g] or YALI1_D32619g [YALI1D32619g] or COBRAProtein827 [YALI1A00661g] or YALI1_C15048g [YALI1C15048g] or YALI1_F05574g [YALI1F05574g] or YALI1_B11448g [YALI1B11448g] or YALI1_D27808g [YALI1D27808g] or YALI1_C01129g [YALI1C01129g] or YALI1_B27564g [YALI1B27564g] or COBRAProtein831 [YALI1A17640g] or YALI1_D25359g [YALI1D25359g] or YALI1_C24488g [YALI1C24488g] or YALI1_E25364g [YALI1E25364g] or YALI1_A19862g [YALI1A19862g] or YALI1_A15624g [YALI1A15624g] or YALI1_F18429g [YALI1F18429g] or YALI1_F32910g [YALI1F32910g] or YALI1_F11396g [YALI1F11396g] or YALI1_F04185g [YALI1F04185g] or YALI1_C06006g [YALI1C06006g].
- H+_p+1 [extracellular] + gamma-aminobutyrate [extracellular] → H+_p+1 [cytoplasm] + gamma-aminobutyrate [cytoplasm]. 4-aminobutyrate transport, encoded by YALI1_B12781g [YALI1B12781g] or YALI1_D18890g [YALI1D18890g] or COBRAProtein683 [YALI1A03512g] or COBRAProtein684 [YALI1A07103g] or COBRAProtein685 [YALI1A20528g] or YALI1_D00515g [YALI1D00515g] or YALI1_D21631g [YALI1D21631g] or COBRAProtein690 [YALI1E08575g] or YALI1_F01755g [YALI1F01755g].
- H+_p+1 [extracellular] + pyruvate [extracellular] ⇌ pyruvate [cytoplasm] + H+_p+1 [cytoplasm]. pyruvate transport, encoded by YALI1_C21946g [YALI1C21946g] or YALI1_C29538g [YALI1C29538g] or YALI1_D25400g [YALI1D25400g] or YALI1_D32568g [YALI1D32568g] or YALI1_B25506g [YALI1B25506g] or COBRAProtein759 [YALI1E39128g].
- H+_p+1 [extracellular] + sodium_Na.H [cytoplasm] ⇌ H+_p+1 [cytoplasm] + sodium_Na.H [extracellular]. sodium proton antiporter, encoded by YALI1_C00999g [YALI1C00999g] or YALI1_E02678g [YALI1E02678g].
- H+_p+1 [cytoplasm] + spermine [extracellular] ⇌ H+_p+1 [extracellular] + spermine [cytoplasm]. spermine transport, encoded by YALI1_A07014g [YALI1A07014g] or YALI1_F05509g [YALI1F05509g] or YALI1_C05972g [YALI1C05972g] or YALI1_F10342g [YALI1F10342g] or COBRAProtein847 [YALI1E13329g] or YALI1_B23017g [YALI1B23017g] or YALI1_D26438g [YALI1D26438g] or YALI1_D22274g [YALI1D22274g] or YALI1_F18835g [YALI1F18835g] or YALI1_F37272g [YALI1F37272g] or YALI1_A11654g [YALI1A11654g] or COBRAProtein849 [YALI1E32118g] or YALI1_C10293g [YALI1C10293g] or YALI1_D32619g [YALI1D32619g] or COBRAProtein827 [YALI1A00661g] or YALI1_C15048g [YALI1C15048g] or YALI1_F05574g [YALI1F05574g] or YALI1_B11448g [YALI1B11448g] or YALI1_D27808g [YALI1D27808g] or YALI1_C01129g [YALI1C01129g] or YALI1_B27564g [YALI1B27564g] or COBRAProtein831 [YALI1A17640g] or YALI1_D25359g [YALI1D25359g] or YALI1_C24488g [YALI1C24488g] or YALI1_E25364g [YALI1E25364g] or YALI1_A19862g [YALI1A19862g] or YALI1_A15624g [YALI1A15624g] or YALI1_F18429g [YALI1F18429g] or YALI1_F32910g [YALI1F32910g] or YALI1_F11396g [YALI1F11396g] or YALI1_F04185g [YALI1F04185g] or YALI1_C06006g [YALI1C06006g].
- H+_p+1 [extracellular] + 5-aminolevulinate [extracellular] → H+_p+1 [cytoplasm] + 5-aminolevulinate [cytoplasm]. 5-aminolevulinate transport, encoded by COBRAProtein683 [YALI1A03512g] or COBRAProtein684 [YALI1A07103g] or COBRAProtein685 [YALI1A20528g] or YALI1_D00515g [YALI1D00515g] or YALI1_D21631g [YALI1D21631g] or COBRAProtein690 [YALI1E08575g] or YALI1_F01755g [YALI1F01755g].
- 2 H+_p+1 [extracellular] + urea [extracellular] ⇌ 2 H+_p+1 [cytoplasm] + urea [cytoplasm]. urea transport (EC 3.5.1.5), encoded by YALI1_B05609g [YALI1B05609g] or YALI1_C22751g [YALI1C22751g].
- H+_p+1 [extracellular] ⇌ H+_p+1 [cytoplasm]. H+ diffusion, no gene assigned.
- 2-oxobutanoate [extracellular] + H+_p+1 [cytoplasm] ⇌ 2-oxobutanoate [cytoplasm]. 2-oxobutanoate transport via proton symport, no gene assigned.
- H+_p+1 [extracellular] + Gly-Asp [extracellular] ⇌ H+_p+1 [cytoplasm] + Gly-Asp [cytoplasm]. Gly-Asp transport via proton antiport, no gene assigned.
- H+_p+1 [extracellular] + Gly_Glu [extracellular] ⇌ H+_p+1 [cytoplasm] + Gly_Glu [cytoplasm]. Gly-glu transport via proton antiport, no gene assigned.
- H+_p+1 [extracellular] + Gly-Pro [extracellular] ⇌ H+_p+1 [cytoplasm] + Gly-Pro [cytoplasm]. Gly-Pro transport via proton antiport, no gene assigned.
- H+_p+1 [extracellular] + adenine [extracellular] → H+_p+1 [cytoplasm] + adenine [cytoplasm]. adenine transport, encoded by YALI1_D09453g [YALI1D09453g] or YALI1_F38220g [YALI1F38220g].
- H+_p+1 [extracellular] + biotin [extracellular] → H+_p+1 [cytoplasm] + biotin [cytoplasm]. biotin uptake, encoded by YALI1_F18152g [YALI1F18152g] or COBRAProtein721 [YALI1A18514g] or COBRAProtein725 [YALI1E41850g] or YALI1_C00826g [YALI1C00826g] or YALI1_C24611g [YALI1C24611g] or YALI1_C24647g [YALI1C24647g].
- H+_p+1 [extracellular] + choline [extracellular] → H+_p+1 [cytoplasm] + choline [cytoplasm]. choline transport, encoded by COBRAProtein721 [YALI1A18514g].
- H+_p+1 [extracellular] + cytidine [extracellular] → H+_p+1 [cytoplasm] + cytidine [cytoplasm]. cytidine transport, encoded by YALI1_C32156g [YALI1C32156g].
- H+_p+1 [extracellular] + cytosine [extracellular] → H+_p+1 [cytoplasm] + cytosine [cytoplasm]. cytosine transport, encoded by YALI1_D09453g [YALI1D09453g] or YALI1_F38220g [YALI1F38220g].
- H+_p+1 [extracellular] + D-fructose [extracellular] → H+_p+1 [cytoplasm] + D-fructose [cytoplasm]. D-fructose transport, encoded by YALI1_F25587g [YALI1F25587g].
- H+_p+1 [extracellular] + D-mannose [extracellular] → H+_p+1 [cytoplasm] + D-mannose [cytoplasm]. D-mannose transport, encoded by YALI1_F25587g [YALI1F25587g].
- H+_p+1 [extracellular] + glycerol [extracellular] → H+_p+1 [cytoplasm] + glycerol [cytoplasm]. glycerol transport, encoded by YALI1_E35652g [YALI1E35652g] or YALI1_A08672g [YALI1A08672g] or YALI1_D01234g [YALI1D01234g] or YALI1_C06222g [YALI1C06222g] or YALI1_F32841g [YALI1F32841g] or YALI1_B22321g [YALI1B22321g] or YALI1_C23601g [YALI1C23601g].
- glycerol [cytoplasm] → glycerol [extracellular]. glycerol transport via channel, encoded by YALI1_F00616g [YALI1F00616g].
- H+_p+1 [extracellular] + myo-inositol [extracellular] → H+_p+1 [cytoplasm] + myo-inositol [cytoplasm]. inositol transport, encoded by YALI1_F31381g [YALI1F31381g].
- H+_p+1 [extracellular] + (S)-lactate [extracellular] → (S)-lactate [cytoplasm] + H+_p+1 [cytoplasm]. L-lactate transport, encoded by YALI1_C21946g [YALI1C21946g] or YALI1_C29538g [YALI1C29538g] or YALI1_D25400g [YALI1D25400g] or YALI1_D32568g [YALI1D32568g] or YALI1_B25506g [YALI1B25506g] or COBRAProtein759 [YALI1E39128g].
- H+_p+1 [extracellular] + S-adenosyl-L-methionine [extracellular] → H+_p+1 [cytoplasm] + S-adenosyl-L-methionine [cytoplasm]. S-adenosyl-L-methionine transport, encoded by YALI1_B21538g [YALI1B21538g] or YALI1_B25553g [YALI1B25553g] or YALI1_B25906g [YALI1B25906g] or YALI1_C13768g [YALI1C13768g] or YALI1_C24567g [YALI1C24567g] or COBRAProtein785 [YALI1E12893g] or YALI1_F26427g [YALI1F26427g].
- H+_p+1 [extracellular] + S-methyl-L-methionine [extracellular] → H+_p+1 [cytoplasm] + S-methyl-L-methionine [cytoplasm]. S-methylmethionine permease, encoded by YALI1_B21538g [YALI1B21538g] or YALI1_B25906g [YALI1B25906g] or YALI1_C13768g [YALI1C13768g].
- H+_p+1 [extracellular] + thiamine [extracellular] → H+_p+1 [cytoplasm] + thiamine [cytoplasm]. thiamine transport, encoded by YALI1_D25037g [YALI1D25037g].
- H+_p+1 [extracellular] + uracil [extracellular] → H+_p+1 [cytoplasm] + uracil [cytoplasm]. uracil transport, encoded by COBRAProtein712 [YALI1D07232g].
- H+_p+1 [extracellular] + uridine [extracellular] → H+_p+1 [cytoplasm] + uridine [cytoplasm]. uridine transport, encoded by COBRAProtein712 [YALI1D07232g].
- H+_p+1 [extracellular] + 5-aminopentanoate [extracellular] → H+_p+1 [cytoplasm] + 5-aminopentanoate [cytoplasm]. 5-aminopentanoate transport via  proton symport, encoded by YALI1_F02074g [YALI1F02074g].
- H+_p+1 [extracellular] + (R)-3-Hydroxybutanoate [extracellular] → H+_p+1 [cytoplasm] + (R)-3-Hydroxybutanoate [cytoplasm]. (R)-3-Hydroxybutanoate transport via H+ symport, encoded by YALI1_A00538g [YALI1A00538g].
- H+_p+1 [extracellular] + 5-Keto-D-Gluconic Acid [extracellular] → H+_p+1 [cytoplasm] + 5-Keto-D-Gluconic Acid [cytoplasm]. 5-Dehydro-D-gluconate transport via proton symport, no gene assigned.
- H+_p+1 [extracellular] + 3-oxalomalate [extracellular] → H+_p+1 [cytoplasm] + 3-oxalomalate [cytoplasm]. 3-Oxalomalate transport via proton symport, no gene assigned.
- sulphate [extracellular] → sulphate [cytoplasm]. sulfate uniport, encoded by YALI1_F30179g [YALI1F30179g] or YALI1_B23237g [YALI1B23237g].
- sulphite [cytoplasm] → sulphite [extracellular]. sulfite transport, encoded by COBRAProtein867 [YALI1E28779g].
- taurine [cytoplasm] ⇌ taurine [extracellular]. taurine transport, no gene assigned.
- H2O [extracellular] ⇌ H2O [cytoplasm]. water diffusion, encoded by YALI1_F01981g [YALI1F01981g].
- 2-isopropylmalate [cytoplasm] ⇌ 2-isopropylmalate [extracellular]. 2-isopropylmalate transport, no gene assigned.
- 4-aminobenzoate [cytoplasm] ⇌ 4-aminobenzoate [extracellular]. 4-aminobenzoate transport, no gene assigned.
- 7,8-diaminononanoate [extracellular] ⇌ 7,8-diaminononanoate [cytoplasm]. 7,8-diaminononanoate transport, no gene assigned.
- acetaldehyde [extracellular] ⇌ acetaldehyde [cytoplasm]. acetaldehyde transport, no gene assigned.
- citrate [extracellular] ⇌ citrate [cytoplasm]. citrate transport, no gene assigned.
- CO2 [cytoplasm] ⇌ CO2 [extracellular]. CO2 transport, no gene assigned.
- D-arabinose [extracellular] ⇌ D-arabinose [cytoplasm]. D-arabinose transport, no gene assigned.
- alpha-D-glucosamine 6-phosphate [extracellular] ⇌ alpha-D-glucosamine 6-phosphate [cytoplasm]. D-glucosamine 6-phosphate uniport, no gene assigned.
- D-glucitol [extracellular] ⇌ D-glucitol [cytoplasm]. D-sorbitol transport, no gene assigned.
- D-xylose [extracellular] ⇌ D-xylose [cytoplasm]. D-xylose transport, no gene assigned.
- 2'-deoxyadenosine [extracellular] → 2'-deoxyadenosine [cytoplasm]. deoxyadenosine transport, no gene assigned.
- deoxycytidine [extracellular] → deoxycytidine [cytoplasm]. deoxycytidine transport, no gene assigned.
- 2'-deoxyguanosine [extracellular] → 2'-deoxyguanosine [cytoplasm]. deoxyguanosine transport, no gene assigned.
- 2'-deoxyinosine [extracellular] → 2'-deoxyinosine [cytoplasm]. deoxyinosine transport, no gene assigned.
- 2'-deoxyuridine [extracellular] → 2'-deoxyuridine [cytoplasm]. deoxyuridine transport, no gene assigned.
- dTTP [extracellular] ⇌ dTTP [cytoplasm]. dTTP uniport, no gene assigned.
- ethanol [cytoplasm] ⇌ ethanol [extracellular]. ethanol transport, no gene assigned.
- myristate [extracellular] ⇌ myristate [cytoplasm]. myristate (n-C14:0) transport, no gene assigned.
- formate [extracellular] ⇌ formate [cytoplasm]. formate transport, no gene assigned.
- fumarate [extracellular] ⇌ fumarate [cytoplasm]. formate transport, no gene assigned.
- glycolaldehyde [extracellular] ⇌ glycolaldehyde [cytoplasm]. glycoaldehyde transport, no gene assigned.
- glyoxylate [cytoplasm] ⇌ glyoxylate [extracellular]. glyoxylate transport, no gene assigned.
- guanosine [extracellular] → guanosine [cytoplasm]. guanosine transport, no gene assigned.
- palmitate [extracellular] ⇌ palmitate [cytoplasm]. hexadecanoate (n-C16:0) transport, no gene assigned.
- palmitoleate [extracellular] ⇌ palmitoleate [cytoplasm]. hexadecenoate (n-C16:1) transport, no gene assigned.
- hypoxanthine [extracellular] ⇌ hypoxanthine [cytoplasm]. hypoxanthine transport, no gene assigned.
- isoamylol [cytoplasm] ⇌ isoamylol [extracellular]. isoamyl alcohol transport, no gene assigned.
- L-arabinitol [extracellular] ⇌ L-arabinitol [cytoplasm]. L-arabinitol transport, no gene assigned.
- L-arabinose [extracellular] ⇌ L-arabinose [cytoplasm]. L-arabinoase transport, no gene assigned.
- (S)-malate [extracellular] ⇌ (S)-malate [cytoplasm]. L-malate transport, no gene assigned.
- 2-oxoglutarate [cytoplasm] + (S)-malate [extracellular] ⇌ (S)-malate [cytoplasm] + 2-oxoglutarate [extracellular]. alpha-ketoglutarate/malate transporter, no gene assigned.
- 2-oxoglutarate [extracellular] ⇌ 2-oxoglutarate [cytoplasm]. 2-oxoglutarate transport, no gene assigned.
- L-glucitol [extracellular] ⇌ L-glucitol [cytoplasm]. L-sorbitol transport, no gene assigned.
- L-sorbose [extracellular] ⇌ L-sorbose [cytoplasm]. L-sorbose transport, no gene assigned.
- NMN [extracellular] → NMN [cytoplasm]. NMN transport, no gene assigned.
- oxygen [extracellular] ⇌ oxygen [cytoplasm]. O2 transport, no gene assigned.
- stearate [extracellular] ⇌ stearate [cytoplasm]. octadecanoate (n-C18:0) transport, no gene assigned.
- oxaloacetate [cytoplasm] ⇌ oxaloacetate [extracellular]. oxaloacetate transport (EC 5.3.2.2), no gene assigned.
- glutathione disulfide [extracellular] → glutathione disulfide [cytoplasm]. oxidized glutathione uniport, no gene assigned.
- adenosine 3',5'-bismonophosphate [extracellular] ⇌ adenosine 3',5'-bismonophosphate [cytoplasm]. PAP uniport, no gene assigned.
- riboflavin [extracellular] → riboflavin [cytoplasm]. riboflavin transport, no gene assigned.
- D-ribose [extracellular] → D-ribose [cytoplasm]. ribose transporter, no gene assigned.
- succinate [extracellular] ⇌ succinate [cytoplasm]. succinate transport, no gene assigned.
- thymidine [extracellular] → thymidine [cytoplasm]. thymidine transport, no gene assigned.
- 9H-xanthine [extracellular] ⇌ 9H-xanthine [cytoplasm]. xanthine transport, no gene assigned.
- xanthosine [extracellular] → xanthosine [cytoplasm]. xanthosine transport, no gene assigned.
- 14-demethyllanosterol [extracellular] ⇌ 14-demethyllanosterol [cytoplasm]. 14-demethyllanosterol transport, no gene assigned.
- ergosta-5,7,22,24(28)-tetraen-3beta-ol [extracellular] ⇌ ergosta-5,7,22,24(28)-tetraen-3beta-ol [cytoplasm]. ergosta-5,7,22,24(28)-tetraen-3beta-ol transport, no gene assigned.
- octanoate [extracellular] ⇌ octanoate [cytoplasm]. octanoate (n-C8:0) transport, no gene assigned.
- laurate [extracellular] ⇌ laurate [cytoplasm]. laurate (n-C12:0) transport, no gene assigned.
- butyrate [extracellular] ⇌ butyrate [cytoplasm]. butyrate (n-C4:0) transport, encoded by YALI1_E20016g [YALI1E20016g].
- hexanoate [extracellular] ⇌ hexanoate [cytoplasm]. hexanoate (n-C6:0) transport, no gene assigned.
- oleate [extracellular] ⇌ oleate [cytoplasm]. octadecenoate (n-C18:1) transport, no gene assigned.
- decane [extracellular] ⇌ decane [cytoplasm]. decane transport e--c, encoded by YALI1_B03910g [YALI1B03910g] or YALI1_C28310g [YALI1C28310g].
- hexadecane [extracellular] ⇌ hexadecane [cytoplasm]. hexadecane transport e--c, encoded by YALI1_B03910g [YALI1B03910g] or YALI1_C28310g [YALI1C28310g].
- isocitrate [extracellular] ⇌ isocitrate [cytoplasm]. isocitrate transport, no gene assigned.
- linoleate [extracellular] ⇌ linoleate [cytoplasm]. octadecenoate (n-C18:1) transport, no gene assigned.
- dodecane [extracellular] ⇌ dodecane [cytoplasm]. dodecane transport e--c, encoded by YALI1_B03910g [YALI1B03910g] or YALI1_C28310g [YALI1C28310g].
- erythritol [cytoplasm] ⇌ erythritol [extracellular]. erythritol transport extracellular, no gene assigned.
- D-mannitol [cytoplasm] ⇌ D-mannitol [extracellular]. mannitol transport extracellular, no gene assigned.
- D-arabinitol [cytoplasm] ⇌ D-arabinitol [extracellular]. D-Arabitol transport, no gene assigned.
- H2O + Palatinose → D-glucose + D-fructose in the extracellular. Palatinose hydrolase, no gene assigned.
- D-glucose [extracellular] → D-glucose [cytoplasm]. glucose transport, encoded by YALI1_D01234g [YALI1D01234g] or YALI1_D23885g [YALI1D23885g] or YALI1_D00094g [YALI1D00094g] or YALI1_B02283g [YALI1B02283g] or YALI1_E27441g [YALI1E27441g] or COBRAProtein735 [YALI1B00357g] or YALI1_A02335g [YALI1A02335g] or YALI1_A08672g [YALI1A08672g] or YALI1_F31381g [YALI1F31381g] or YALI1_C23601g [YALI1C23601g] or YALI1_C08523g [YALI1C08523g] or YALI1_D00376g [YALI1D00376g] or YALI1_F09965g [YALI1F09965g] or YALI1_F25587g [YALI1F25587g] or YALI1_E24245g [YALI1E24245g] or YALI1_A14024g [YALI1A14024g] or YALI1_F32841g [YALI1F32841g] or YALI1_C06222g [YALI1C06222g] or YALI1_F24031g [YALI1F24031g] or YALI1_B08461g [YALI1B08461g] or YALI1_B27645g [YALI1B27645g] or YALI1_C12220g [YALI1C12220g] or YALI1_B22321g [YALI1B22321g].
- phosphoenolpyruvate [cytoplasm] + Salicin [extracellular] → pyruvate [cytoplasm] + Salicin-6-phosphate [cytoplasm]. Salicin transport via  proton symport, no gene assigned.
- D-glucosamine [cytoplasm] ⇌ D-Glucosamine [extracellular]. D-glucosamine transport via diffusion, no gene assigned.
- malonate [extracellular] ⇌ malonate [cytoplasm]. malonate transport, no gene assigned.
- Dihydroxy-Acetone [cytoplasm] ⇌ Dihydroxy-Acetone [extracellular]. Dihydroxy-Acetone transport, no gene assigned.
- N-Acetyl-D-Glucosamine [cytoplasm] ⇌ N-Acetyl-D-Glucosamine [extracellular]. N-Acetyl-D-Glucosamine transport, no gene assigned.
- D-gluconate [extracellular] ⇌ D-gluconate [cytoplasm]. D-gluconate transport via diffusion, no gene assigned.
- Propanoate [extracellular] ⇌ Propanoate [cytoplasm]. Propanoate transport, no gene assigned.
- Ala-Gly [extracellular] ⇌ Ala-Gly [cytoplasm]. Ala-Gly transport via proton antiport, no gene assigned.
- fatty acid [cytoplasm] ⇌ fatty acid [extracellular]. fatty acid transport, no gene assigned.
- Magnesium [extracellular] ⇌ Magnesium [cytoplasm]. Magnesium transport, encoded by COBRAProtein998 [YALI1B15440g].
- Indole 3 acetonitrile [extracellular] → Indole 3 acetonitrile [cytoplasm]. Indole_3_acetonitrile transport, no gene assigned.
- alpha_Aminopropiononitrile [extracellular] → alpha_Aminopropiononitrile [cytoplasm]. alpha_Aminopropiononitrile transport, no gene assigned.
- gamma Amino gamma cyanobutanoate [extracellular] → gamma Amino gamma cyanobutanoate [cytoplasm]. gamma_Amino_gamma_cyanobutanoate transport, no gene assigned.
- pyridoxal [cytoplasm] ⇌ pyridoxal [extracellular]. pyridoxal transport, no gene assigned.